One subsystem of 479437.5 (emmamglass/PATHGENN), a genome-scale metabolic model of Eggerthella lenta DSM 2243: 7 reactions and 8 genes.
The model file names no subsystems; reactions are grouped by the subsystem or pathway that their identifiers have in BiGG, VMH, KEGG or MetaCyc, so a group may be only a fragment of its pathway.
The model names genes by KEGG entries, such as ele:Elen_2983. These are probably homologs, not this organism's own genes.

1. D-Fructose 1-phosphate D-glyceraldehyde-3-phosphate-lyase, EC 4.1.2.13
   D-fructose-1-phosphate <=> Glycerone-phosphate + D-Glyceraldehyde  (cytosol)
   Genes: ele:Elen_2983 or ele:Elen_1230

2. L-Rhamnulose-1-phosphate lactaldehyde-lyase, EC 4.1.2.19
   L-Rhamnulose 1-phosphate <=> L-Lactaldehyde + Glycerone-phosphate  (cytosol)
   Genes: ele:Elen_1116

3. D-Allose-6-Phosphate Aldose-Ketose-Isomerase, EC 5.3.1.-
   D-Allose 6-phosphate <=> Allulose 6-phosphate  (cytosol)
   Genes: ele:Elen_1034

4. Mannose-1-Phosphate Guanylyltransferase, EC 2.7.7.13
   D-Mannose1-phosphate + GTP => PPi + GDP-mannose  (cytosol)
   Genes: ful:C4N20_04100

5. L-fucose:NAD+ 1-oxidoreductase, EC 1.1.1.122
   L-Fucose + NAD <=> L-Fucono-1,5-lactone + NADH + H+  (cytosol)
   Genes: scb:SCAB_89101

6. beta-D-Fructan fructohydrolase, EC 3.2.1.80
   Levan + H2O <=> D-Fructose  (cytosol)
   Genes: marf:CJ739_2575

7. Diphosphate:Beta-D-Fructose-6-Phosphate 1-Phosphotransferase, EC 2.7.1.90
   PPi + 6-O-phosphonato-beta-D-fructofuranose <=> Phosphate + H+ + 1,6-di-O-phosphonato-beta-D-fructofuranose  (cytosol)
   Genes: ele:Elen_2735

Subsystem: Fructose and mannose metabolism